filtered-Reactions.tbl (DriesClose/Validation-PaRMMoSaHN): ethanol degradation IV
Organism: an organism or community that the file does not name
28 reactions and 1 gene.

reaction | equation | compartment | EC | gene rule | PMID
2,5-dioxopentanoate:NADP+ 5-oxidoreductase | H2O + NADP + 2,5-Dioxopentanoate <=> 2 H+ + 2-Oxoglutarate + NADPH | cytosol | 1.2.1.3, 1.1.1.70 | MAHDIM_12250 | -
Acetaldehyde:NAD+ oxidoreductase | H2O + NAD + Acetaldehyde => 2 H+ + NADH + Acetate | cytosol | 1.2.1.3, 1.1.1.70 | MAHDIM_12250 | -
Acetate:CoA ligase (AMP-forming) | ATP + CoA + Acetate => PPi + H+ + AMP + Acetyl-CoA | cytosol | 6.2.1.1 | - | -
ATP:acetate adenylyltransferase | ATP + Acetate => PPi + Acetyl adenylate | cytosol | 6.2.1.1 | - | -
acetyl adenylate:CoA acetyltransferase | CoA + Acetyl adenylate => H+ + AMP + Acetyl-CoA | cytosol | 6.2.1.1 | - | -
3-aminopropanal:NAD+ oxidoreductase | 2 H+ + NADH + beta-Alanine <=> H2O + NAD + 3-Aminopropanal | cytosol | 1.2.1.3, 1.1.1.70 | MAHDIM_12250 | -
D-Glyceraldehyde:NAD+ oxidoreductase | H2O + NAD + D-Glyceraldehyde => 2 H+ + NADH + Glycerate | cytosol | 1.2.1.3, 1.1.1.70 | MAHDIM_12250 | -
4-Aminobutyraldehyde:NAD+ oxidoreductase | H2O + NADP + 4-Aminobutanal => 2 H+ + NADPH + GABA | cytosol | 1.2.1.3, 1.1.1.70 | MAHDIM_12250 | -
4-aminobutanal:NAD+ 1-oxidoreductase | H2O + NAD + 4-Aminobutanal => 2 H+ + NADH + GABA | cytosol | 1.2.1.3, 1.1.1.70 | MAHDIM_12250 | -
Indole-3-acetaldehyde:NAD+ oxidoreductase | H2O + NAD + Indoleacetaldehyde <=> 2 H+ + NADH + Indoleacetate | cytosol | 1.2.1.3, 1.1.1.70 | MAHDIM_12250 | -
2-Propyn-1-al:NAD+ oxidoreductase | H2O + NAD + 2-Propyn-1-al <=> 2 H+ + NADH + Propynoate | cytosol | 1.2.1.3, 1.1.1.70 | MAHDIM_12250 | -
D-Glucuronolactone:NAD+ oxidoreductase | 2 H2O + NAD + Glucurone => 3 H+ + NADH + D-Glucarate | cytosol | 1.2.1.3, 1.1.1.70 | MAHDIM_12250 | -
4-Trimethylammoniobutanal:NAD+ 1-oxidoreductase | H2O + NAD + 4-Trimethylammoniobutanal <=> 2 H+ + NADH + gamma-butyrobetaine | cytosol | 1.2.1.3, 1.1.1.70 | MAHDIM_12250 | -
3,4-Dihydroxyphenylacetaldehyde:NAD+ oxidoreductase | H2O + NAD + Protocatechuatealdehyde <=> 2 H+ + NADH + Homoprotocatechuate | cytosol | 1.2.1.3, 1.1.1.70 | MAHDIM_12250 | -
(S)-Methylmalonate semialdehyde:NAD+ oxidoreductase | H2O + NAD + 3-Oxo-2-methylpropanoate <=> 2 H+ + NADH + Methylmalonate | cytosol | 1.2.1.3, 1.1.1.70 | MAHDIM_12250 | -
Imidazole acetaldehyde:NAD+ oxidoreductase | H2O + NAD + Imidazole acetaldehyde <=> 2 H+ + NADH + 4-Imidazoleacetate | cytosol | 1.2.1.3, 1.1.1.70 | MAHDIM_12250 | -
3alpha,7alpha-Dihydroxy-5beta-cholestan-26-al:NAD+ oxidoreductase | H2O + NAD + 3alpha,7alpha-Dihydroxy-5beta-cholestan-26-al <=> 2 H+ + NADH + 3alpha,7alpha-Dihydroxy-5beta-cholestanate | cytosol | 1.2.1.3, 1.1.1.70 | MAHDIM_12250 | -
3,4-Dihydroxymandelaldehyde:NAD+ oxidoreductase | H2O + NAD + 3,4-Dihydroxymandelaldehyde <=> 2 H+ + NADH + Dihydroxymandelic acid | cytosol | 1.2.1.3, 1.1.1.70 | MAHDIM_12250 | -
3-Methoxy-4-hydroxyphenylglycolaldehyde:NAD+ oxidoreductase | H2O + NAD + 3-Methoxy-4-hydroxyphenylglycolaldehyde <=> 2 H+ + NADH + Vanillylmandelic acid | cytosol | 1.2.1.3, 1.1.1.70 | MAHDIM_12250 | -
5-Hydroxyindoleacetaldehyde:NAD+ oxidoreductase | H2O + NAD + 5-Hydroxyindoleacetaldehyde <=> 2 H+ + NADH + 5-Hydroxyindoleacetate | cytosol | 1.2.1.3, 1.1.1.70 | MAHDIM_12250 | -
N4-Acetylaminobutanal:NAD+ oxidoreductase | H2O + NAD + N4-Acetylaminobutanal <=> 2 H+ + NADH + 4-Acetamidobutanoate | cytosol | 1.2.1.3, 1.1.1.70 | MAHDIM_12250 | -
Chloroacetaldehyde:NAD+ oxidoreductase | H2O + NAD + 2-Chloroethanal <=> 2 H+ + NADH + Chloroacetic acid | cytosol | 1.2.1.3, 1.1.1.70 | MAHDIM_12250 | -
Aldehyde:NAD+ oxidoreductase | H2O + NAD + Perillaldehyde <=> 2 H+ + NADH + Perillic acid | cytosol | 1.2.1.3, 1.1.1.70 | MAHDIM_12250 | -
1-octanal dehydrogenase (NAD+) | H2O + NAD + octanal <=> 2 H+ + NADH + octanoate | cytosol | 1.2.1.3, 1.1.1.70 | MAHDIM_12250 | -
fatty aldehyde dehydrogenase | H2O + NAD + 1-Octanal <=> 2 H+ + NADH + octanoate | cytosol | 1.2.1.3, 1.1.1.70 | MAHDIM_12250 | -
aldehyde dehydrogenase, putative / antiquitin, putative | H2O + NADP + Acetaldehyde => 2 H+ + NADPH + Acetate | cytosol | 1.2.1.3, 1.1.1.70 | MAHDIM_12250 | -
3-Butyn-1-al:NAD+ oxidoreductase | H2O + NAD + 3-Butyn-1-al <=> 2 H+ + NADH + 3-Butynoate | cytosol | 1.2.1.3, 1.1.1.70 | MAHDIM_12250 | -
ALDEHYDE DEHYDROGENASE | H2O + NAD + 2-Oxopropanal => 2 H+ + Pyruvate + NADH | cytosol | 1.2.1.3, 1.1.1.70 | MAHDIM_12250 | -